One subsystem of Path2Models BMID000000140934, a genome-scale metabolic model of Robiginitalea biformata (strain ATCC BAA-864 / HTCC2501 / KCTC 12146): 3 reactions and 4 genes.
The model assigns no subsystems; reactions are grouped by the KEGG pathway of their KEGG reaction, so a group may be only a fragment of its pathway. Arrows are two-way because the pipeline did not curate directions.

1. succinyl-CoA:acetoacetate CoA-transferase, EC 2.8.3.5
   acetoacetate + succinyl-CoA(5-) ⇌ acetoacetyl-CoA(4-) + succinate(2-)  (intracellular)
   Genes: RB2501_06415 or RB2501_06425
   KEGG R00410

2. Acetyl-CoA:acetyl-CoA C-acetyltransferase, EC 2.3.1.16, 2.3.1.9
   CoA + acetoacetyl-CoA(4-) ⇌ 2 acetyl-CoA(4-)  (intracellular)
   Genes: RB2501_12989
   KEGG R00238

3. (S)-3-hydroxy-3-methylglutaryl-CoA acetoacetate-lyase (acetyl-CoA-forming), EC 4.1.3.4
   acetoacetate + acetyl-CoA(4-) ⇌ (3S)-3-hydroxy-3-methylglutaryl-CoA(5-)  (intracellular)
   Genes: RB2501_11347
   KEGG R01360

Subsystem: Synthesis and degradation of ketone bodies